EMBL GEMs Brevundimonas bacteroides DSM 4726: Purine metabolism
Organism: Brevundimonas bacteroides DSM 4726
4 reactions and 1 gene.
The model file names no subsystems; reactions are grouped by the subsystem or pathway that their identifiers have in BiGG, VMH, KEGG or MetaCyc, so a group may be only a fragment of its pathway.

- Allantoin [extracellular space] + H+ [extracellular space] <-> Allantoin [cytosol] + H+ [cytosol]. Allantoin transport in via proton symport, no gene assigned.
- ATP + Deoxyadenosine -> ADP + DAMP + H+ in the cytosol. Deoxyadenosine kinase (EC 2.7.1.76), no gene assigned.
- ATP + Deoxyguanosine -> ADP + DGMP + H+ in the cytosol. Deoxyguanosine kinase (EC 2.7.1.113, 2.7.1.145, 2.7.1.74), no gene assigned.
- Guanosine + H2O -> Guanine + D-Ribose in the cytosol. Gnnuc (EC 3.2.2.8), encoded by WP_029417329.1.